iUTI89_1310 (pascalaldo/bigg_models_data): Arginine and Proline Metabolism
Organism: an organism or community that the file does not name
41 reactions and 39 genes.

reaction | equation | compartment | EC | gene rule | PMID
ACODA: acetylornithine deacetylase | H2O + N2-Acetyl-L-ornithine => Ornithine + Acetate | cytosol | 3.5.1.14, 3.5.1.16 | UTI89_C4548 | -
OCBT: ornithine carbamoyltransferase | Ornithine + Carbamoyl phosphate <=> Phosphate + H+ + L-Citrulline | cytosol | 2.1.3.3 | UTI89_C4860 | -
ARGSS: argininosuccinate synthase | L-Aspartate + ATP + L-Citrulline => H+ + AMP + Diphosphate + N(omega)-(L-Arginino)succinate | cytosol | 6.3.4.5 | UTI89_C3604 | -
ARGSL: argininosuccinate lyase | N(omega)-(L-Arginino)succinate <=> Fumarate + L-Arginine | cytosol | 4.3.2.1 | UTI89_C4551 | -
ARGDC: arginine decarboxylase | H+ + L-Arginine => CO2 + Agmatine | cytosol | 4.1.1.19 | UTI89_C4711 | -
AGMT: agmatinase | H2O + Agmatine => Putrescine + Urea | cytosol | 3.5.3.11 | UTI89_C3325 | -
PTRCTA: Putrescine Transaminase | Putrescine + 2-Oxoglutarate => 4-Aminobutanal + L-Glutamate | cytosol | 2.6.1.29, 2.6.1.82 | UTI89_C3511 | -
ABUTD: Aminobutyraldehyde dehydrogenase | 4-Aminobutanal + Nicotinamide adenine dinucleotide + H2O => 4-Aminobutanoate + 2 H+ + Nicotinamide adenine dinucleotide - reduced | cytosol | 1.2.1.-, 1.2.1.19, 1.2.1.3 | UTI89_C1663 | -
ABTA: 4-aminobutyrate transaminase | 4-Aminobutanoate + 2-Oxoglutarate => Succinic semialdehyde + L-Glutamate | cytosol | 2.6.1.19 | UTI89_C3017 | -
ACGS: N-acetylglutamate synthase | Acetyl-CoA + L-Glutamate => Coenzyme A + H+ + N-Acetyl-L-glutamate | cytosol | 2.3.1.1 | UTI89_C3219 | -
ACGK: acetylglutamate kinase | ATP + N-Acetyl-L-glutamate => N-Acetyl-L-glutamyl 5-phosphate + ADP | cytosol | 2.7.2.8 | UTI89_C4550 | -
AGPR: N-acetyl-g-glutamyl-phosphate reductase | Phosphate + Nicotinamide adenine dinucleotide phosphate + N-Acetyl-L-glutamate 5-semialdehyde <=> N-Acetyl-L-glutamyl 5-phosphate + H+ + Nicotinamide adenine dinucleotide phosphate - reduced | cytosol | 1.2.1.38 | UTI89_C4549 | -
ACOTA: acetylornithine transaminase | N2-Acetyl-L-ornithine + 2-Oxoglutarate <=> N-Acetyl-L-glutamate 5-semialdehyde + L-Glutamate | cytosol | 2.6.1.11 | UTI89_C1943 or UTI89_C3862 | -
NACODA: N-acetylornithine deacetylase | N-Acetyl-L-glutamate 5-semialdehyde + H2O => Acetate + L-Glutamate 5-semialdehyde | cytosol | - | UTI89_C4548 | -
G5SADs: L-glutamate 5-semialdehyde dehydratase (spontaneous) | L-Glutamate 5-semialdehyde => H+ + H2O + 1-Pyrroline-5-carboxylate | cytosol | - | none (spontaneous) | -
P5CD: 1-pyrroline-5-carboxylate dehydrogenase | 1-Pyrroline-5-carboxylate + Nicotinamide adenine dinucleotide + 2 H2O => H+ + L-Glutamate + Nicotinamide adenine dinucleotide - reduced | cytosol | 1.2.1.88, 1.5.1.12 | UTI89_C1077 | -
GLU5K: glutamate 5-kinase | ATP + L-Glutamate => L-Glutamate 5-phosphate + ADP | cytosol | 2.7.2.11 | UTI89_C0283 | -
G5SD: glutamate-5-semialdehyde dehydrogenase | L-Glutamate 5-phosphate + H+ + Nicotinamide adenine dinucleotide phosphate - reduced => Phosphate + Nicotinamide adenine dinucleotide phosphate + L-Glutamate 5-semialdehyde | cytosol | 1.2.1.41 | UTI89_C0284 | -
UNK3: 2 keto 4 methylthiobutyrate transamination | L-Glutamate + 2-keto-4-methylthiobutyrate => L-Methionine + 2-Oxoglutarate | cytosol | 2.6.1.5, 2.6.1.57 | UTI89_C4629 | -
SOTA: Succinylornithine transaminase | N2-Succinyl-L-ornithine + 2-Oxoglutarate => N2-Succinyl-L-glutamate 5-semialdehyde + L-Glutamate | cytosol | 2.6.1.81 | UTI89_C1943 | -
SGSAD: Succinylglutamic semialdehyde dehydrogenase | N2-Succinyl-L-glutamate 5-semialdehyde + Nicotinamide adenine dinucleotide + H2O => N2-Succinyl-L-glutamate + 2 H+ + Nicotinamide adenine dinucleotide - reduced | cytosol | 1.2.1.71 | UTI89_C1941 | -
SGDS: Succinylglutamate desuccinylase | H2O + N2-Succinyl-L-glutamate => Succinate + L-Glutamate | cytosol | 3.5.1.96 | UTI89_C1939 | -
P5CR: pyrroline-5-carboxylate reductase | Nicotinamide adenine dinucleotide phosphate - reduced + 2 H+ + 1-Pyrroline-5-carboxylate => Nicotinamide adenine dinucleotide phosphate + L-Proline | cytosol | 1.5.1.2 | UTI89_C0405 | -
PROD2: Proline dehydrogenase | Flavin adenine dinucleotide oxidized + L-Proline => H+ + 1-Pyrroline-5-carboxylate + Flavin adenine dinucleotide reduced | cytosol | 1.5.-.-, 1.5.99.8 | UTI89_C1077 | -
GHBDHx: gamma-hydroxybutyrate dehydrogenase (NADH) | Succinic semialdehyde + H+ + Nicotinamide adenine dinucleotide - reduced <=> gamma-hydroxybutyrate + Nicotinamide adenine dinucleotide | cytosol | 1.1.1.61 | UTI89_C4463 | -
SSALx: succinate-semialdehyde dehydrogenase (NAD) | Succinic semialdehyde + Nicotinamide adenine dinucleotide + H2O => Succinate + 2 H+ + Nicotinamide adenine dinucleotide - reduced | cytosol | 1.2.1.16, 1.2.1.24 | UTI89_C1744 | -
SSALy: succinate-semialdehyde dehydrogenase (NADP) | Succinic semialdehyde + Nicotinamide adenine dinucleotide phosphate + H2O => Succinate + 2 H+ + Nicotinamide adenine dinucleotide phosphate - reduced | cytosol | 1.2.1.16, 1.2.1.79 | UTI89_C3016 or UTI89_C1744 | -
SPMS: spermidine synthase | Putrescine + S-Adenosylmethioninamine => H+ + Spermidine + 5-Methylthioadenosine | cytosol | 2.5.1.16 | UTI89_C0134 | -
MTAN: methylthioadenosine nucleosidase | H2O + 5-Methylthioadenosine => Adenine + 5-Methylthio-D-ribose | cytosol | 3.2.2.16, 3.2.2.9 | UTI89_C0175 | -
GSPMDS: Glutathionylspermidine synthetase | ATP + Spermidine + Reduced glutathione => Phosphate + ADP + H+ + Glutathionylspermidine | cytosol | 6.3.1.8, 6.3.1.9 | UTI89_C3410 | -
GSPMDA: Glutathionylspermidine amidase | H2O + Glutathionylspermidine => Reduced glutathione + Spermidine | cytosol | 3.5.1.-, 3.5.1.78 | UTI89_C3410 | -
SPMDAT1: Spermidine acetyltransferase | Acetyl-CoA + Spermidine => Coenzyme A + H+ + N1-Acetylspermidine | cytosol | 2.3.1.57 | UTI89_C1771 | -
SPMDAT2: Spermidine acetyltransferase (N8) | Acetyl-CoA + Spermidine => Coenzyme A + H+ + N8-Acetylspermidine | cytosol | 2.3.1.57, 2.6.1.29 | UTI89_C1771 | -
AST: Arginine succinyltransferase | Succinyl-CoA + L-Arginine => Coenzyme A + N2-Succinyl-L-arginine + H+ | cytosol | 2.3.1.109 | UTI89_C1942 | -
SADH: Succinylarginine dihydrolase | N2-Succinyl-L-arginine + 2 H+ + 2 H2O => CO2 + N2-Succinyl-L-ornithine + 2 Ammonium | cytosol | 3.5.3.23 | UTI89_C1940 | -
ORNDC: Ornithine Decarboxylase | H+ + Ornithine => CO2 + Putrescine | cytosol | 4.1.1.17 | UTI89_C3356 | -
ADMDC: adenosylmethionine decarboxylase | H+ + S-Adenosyl-L-methionine => CO2 + S-Adenosylmethioninamine | cytosol | 4.1.1.50 | UTI89_C0133 | -
APCS: aminopropylcadaverine synthase | 1,5-Diaminopentane + S-Adenosylmethioninamine => H+ + N-3-aminopropyl-1,5-diaminopentane + 5-Methylthioadenosine | cytosol | 2.5.1, 2.5.1.16 | UTI89_C0134 | -
AMPTASEPG: aminopeptidase (pro-gly) | L-Prolinylglycine + H2O => Glycine + L-Proline | cytosol | - | UTI89_C4866 or UTI89_C0277 or UTI89_C2845 or UTI89_C1004 | -
ARGDCpp: arginine decarboxylase | L-Arginine + H+ => CO2 + Agmatine | periplasm | 4.1.1.19 | UTI89_C3327 | -
CBPS: carbamoyl-phosphate synthase (glutamine-hydrolysing) | 2 ATP + Bicarbonate + L-Glutamine + H2O => Phosphate + L-Glutamate + 2 H+ + Carbamoyl phosphate + 2 ADP | cytosol | 6.3.5.5 | UTI89_C0036 and UTI89_C0037 | -

Genes: UTI89_C3017, UTI89_C1663, UTI89_C4550, UTI89_C3219, UTI89_C4548, UTI89_C1943, UTI89_C3862, UTI89_C0133, UTI89_C3325, UTI89_C4549, UTI89_C4866, UTI89_C0277, UTI89_C2845, UTI89_C1004, UTI89_C0134, UTI89_C4711, UTI89_C3327, UTI89_C4551, UTI89_C3604, UTI89_C1942, UTI89_C0036, UTI89_C0037, UTI89_C0284, UTI89_C4463, UTI89_C0283, UTI89_C3410, UTI89_C0175, UTI89_C4860, UTI89_C3356, UTI89_C1077, UTI89_C0405, UTI89_C3511, UTI89_C1940, UTI89_C1939, UTI89_C1941, UTI89_C1771, UTI89_C1744, UTI89_C3016, UTI89_C4629